867_or_mb1_mdr_rdr_dp_mb2_lib_bz_fix (JorgeAEP/JorgeEspejel_MasterThesis): Glycerophospholipid metabolism
Organism: an organism or community that the file does not name
95 reactions and 12 genes.
The model file names no subsystems; reactions are grouped by the subsystem or pathway that their identifiers have in BiGG, VMH, KEGG or MetaCyc, so a group may be only a fragment of its pathway.

1. 2-acyl-glycerophospho-ethanolamine acyltransferase (n-C12:0)
   2-Acyl-sn-glycero-3-phosphoethanolamine (n-C12:0) + ATP + Dodecanoate (n-C12:0) → AMP + Phosphatidylethanolamine (didodecanoyl, n-C12:0) + Diphosphate  (cytosol)

2. 2-acyl-glycerophospho-ethanolamine acyltransferase (n-C14:0)
   2-Acyl-sn-glycero-3-phosphoethanolamine (n-C14:0) + ATP + Tetradecanoate (n-C14:0) → AMP + Phosphatidylethanolamine (ditetradecanoyl, n-C14:0) + Diphosphate  (cytosol)

3. 2-acyl-glycerophospho-ethanolamine acyltransferase (n-C14:1)
   2-Acyl-sn-glycero-3-phosphoethanolamine (n-C14:1) + ATP + Tetradecenoate (n-C14:1) → AMP + Phosphatidylethanolamine (ditetradec-7-enoyl, n-C14:1) + Diphosphate  (cytosol)

4. 2-acyl-glycerophospho-ethanolamine acyltransferase (n-C18:0), EC 2.3.1.40
   2-Acyl-sn-glycero-3-phosphoethanolamine (n-C18:0) + ATP + Octadecanoate (n-C18:0) → AMP + Phosphatidylethanolamine (dioctadecanoyl, n-C18:0) + Diphosphate  (cytosol)

5. 2-acyl-glycerophospho-glycerol acyltransferase (n-C16:0)
   2-Acyl-sn-glycero-3-phosphoglycerol (n-C16:0) + ATP + Hexadecanoate (n-C16:0) → AMP + Phosphatidylglycerol (dihexadecanoyl, n-C16:0) + Diphosphate  (cytosol)

6. Acyl-(acyl carrier protein):phosphate acyltransferase (C16:0)
   H+ + Palmitoyl-ACP (n-C16:0ACP) + Phosphate → Acyl carrier protein + Hexadecanoyl-phosphate (n-C16:0)  (cytosol)
   Genes: NKCLLO_03138

7. Acyl-phosphate:glycerol-3-phosphate acyltransferase (C16:0)
   Glycerol 3-phosphate + Hexadecanoyl-phosphate (n-C16:0) → 1-hexadecanoyl-sn-glycerol 3-phosphate + H+ + Phosphate  (cytosol)

8. 1-hexadecanoyl-sn-glycerol 3-phosphate O-acyltransferase (n-C16:0), EC 2.3.1.51
   1-hexadecanoyl-sn-glycerol 3-phosphate + Palmitoyl-ACP (n-C16:0ACP) → Acyl carrier protein + 1,2-dihexadecanoyl-sn-glycerol 3-phosphate  (cytosol)
   Genes: NKCLLO_02926 or NKCLLO_02947 or NKCLLO_03033

9. CDP-diacylglycerol synthetase (n-C16:0), EC 2.7.7.41
   CTP + H+ + 1,2-dihexadecanoyl-sn-glycerol 3-phosphate → CDP-1,2-dihexadecanoylglycerol + Diphosphate  (cytosol)
   Genes: NKCLLO_04260

10. Phosphatidylglycerol synthase (n-C16:0), EC 2.7.8.5
   CDP-1,2-dihexadecanoylglycerol + Glycerol 3-phosphate → CMP + H+ + Phosphatidylglycerophosphate (dihexadecanoyl, n-C16:0)  (cytosol)

11. Phosphatidylglycerol phosphate phosphatase (n-C16:0), EC 3.1.3.27
   H2O + Phosphatidylglycerophosphate (dihexadecanoyl, n-C16:0) → Phosphatidylglycerol (dihexadecanoyl, n-C16:0) + Phosphate  (cytosol)
   Genes: NKCLLO_03731

12. Phosphatidylserine syntase (n-C16:0), EC 2.7.8.8
   CDP-1,2-dihexadecanoylglycerol + L-Serine → CMP + H+ + Phosphatidylserine (dihexadecanoyl, n-C16:0)  (cytosol)
   Genes: NKCLLO_02225

13. Phosphatidylserine decarboxylase (n-C16:0), EC 4.1.1.65
   H+ + Phosphatidylserine (dihexadecanoyl, n-C16:0) → CO2 + Phosphatidylethanolamine (dihexadecanoyl, n-C16:0)  (cytosol)
   Genes: NKCLLO_00260

14. Phosphatidate phosphatase (n-C16:0), EC 3.1.3.4
   H2O + 1,2-dihexadecanoyl-sn-glycerol 3-phosphate → 1,2-Diacyl-sn-glycerol (dihexadecanoyl, n-C16:0) + Phosphate  (cytosol)
   Genes: NKCLLO_03731

15. Diacylglycerol kinase (n-C16:0), EC 2.7.1.107
   1,2-Diacyl-sn-glycerol (dihexadecanoyl, n-C16:0) + ATP → ADP + H+ + 1,2-dihexadecanoyl-sn-glycerol 3-phosphate  (cytosol)

16. Acyl-(acyl carrier protein):phosphate acyltransferase (C18:1)
   H+ + Cis-octadec-11-enoyl-[acyl-carrier protein] (n-C18:1) + Phosphate → Acyl carrier protein + Octadecanoyl-phosphate (n-C18:1)  (cytosol)
   Genes: NKCLLO_03138

17. Acyl-phosphate:glycerol-3-phosphate acyltransferase (C18:1)
   Glycerol 3-phosphate + Octadecanoyl-phosphate (n-C18:1) → 1-octadec-11-enoyl-sn-glycerol 3-phosphate + H+ + Phosphate  (cytosol)

18. 1-octadec-7-enoyl-sn-glycerol 3-phosphate O-acyltransferase (n-C18:1), EC 2.3.1.51
   1-octadec-11-enoyl-sn-glycerol 3-phosphate + Cis-octadec-11-enoyl-[acyl-carrier protein] (n-C18:1) → Acyl carrier protein + 1,2-dioctadec-11-enoyl-sn-glycerol 3-phosphate  (cytosol)
   Genes: NKCLLO_02926 or NKCLLO_02947 or NKCLLO_03033

19. CDP-diacylglycerol synthetase (n-C18:1), EC 2.7.7.41
   CTP + H+ + 1,2-dioctadec-11-enoyl-sn-glycerol 3-phosphate → CDP-1,2-dioctadec-11-enoylglycerol + Diphosphate  (cytosol)
   Genes: NKCLLO_04260

20. Phosphatidylglycerol synthase (n-C18:1), EC 2.7.8.5
   CDP-1,2-dioctadec-11-enoylglycerol + Glycerol 3-phosphate → CMP + H+ + Phosphatidylglycerophosphate (dioctadec-11-enoyl, n-C18:1)  (cytosol)

21. Phosphatidylglycerol phosphate phosphatase (n-C18:1), EC 3.1.3.27
   H2O + Phosphatidylglycerophosphate (dioctadec-11-enoyl, n-C18:1) → Phosphatidylglycerol (dioctadec-11-enoyl, n-C18:1) + Phosphate  (cytosol)
   Genes: NKCLLO_03731

22. Phosphatidylserine syntase (n-C18:1), EC 2.7.8.8
   CDP-1,2-dioctadec-11-enoylglycerol + L-Serine → CMP + H+ + Phosphatidylserine (dioctadec-11-enoyl, n-C18:1)  (cytosol)
   Genes: NKCLLO_02225

23. Phosphatidylserine decarboxylase (n-C18:1), EC 4.1.1.65
   H+ + Phosphatidylserine (dioctadec-11-enoyl, n-C18:1) → CO2 + Phosphatidylethanolamine (dioctadec-11-enoyl, n-C18:1)  (cytosol)
   Genes: NKCLLO_00260

24. Phosphatidate phosphatase (n-C18:1)
   H2O + 1,2-dioctadec-11-enoyl-sn-glycerol 3-phosphate → 1,2-Diacyl-sn-glycerol (dioctadec-11-enoyl, n-C18:1) + Phosphate  (cytosol)
   Genes: NKCLLO_03731

25. Diacylglycerol kinase (n-C18:1)
   1,2-Diacyl-sn-glycerol (dioctadec-11-enoyl, n-C18:1) + ATP → ADP + H+ + 1,2-dioctadec-11-enoyl-sn-glycerol 3-phosphate  (cytosol)

26. Lysophospholipase L2 (2-acylglycerophosphoethanolamine, n-C18:1)
   2-Acyl-sn-glycero-3-phosphoethanolamine (n-C18:1) + H2O → Sn-Glycero-3-phosphoethanolamine + H+ + Octadecenoate (n-C18:1)  (cytosol)

27. Glycerophosphodiester phosphodiesterase (Glycerophosphoethanolamine), EC 3.1.4.2, 3.1.4.46
   Sn-Glycero-3-phosphoethanolamine + H2O → Ethanolamine + Glycerol 3-phosphate + H+  (cytosol)
   Genes: NKCLLO_03321

28. Glycerol-3-phosphate acyltransferase (C16:0), EC 2.3.1.15
   Glycerol 3-phosphate + Palmitoyl-ACP (n-C16:0ACP) → 1-hexadecanoyl-sn-glycerol 3-phosphate + Acyl carrier protein  (cytosol)
   Genes: NKCLLO_03138

29. Glycerol-3-phosphate acyltransferase (C18:1), EC 2.3.1.15
   Glycerol 3-phosphate + Cis-octadec-11-enoyl-[acyl-carrier protein] (n-C18:1) → 1-octadec-11-enoyl-sn-glycerol 3-phosphate + Acyl carrier protein  (cytosol)
   Genes: NKCLLO_03138

30. Glycerol 3 phosphate dehydrogenase  NAD, EC 1.1.1.8, 1.1.1.94
   Dihydroxyacetone phosphate + H+ + Nicotinamide adenine dinucleotide - reduced ⇌ Glycerol 3-phosphate + Nicotinamide adenine dinucleotide  (cytosol)
   Genes: NKCLLO_02709

31. Glycerol 3 phosphate dehydrogenase  menaquinone 7
   Glycerol 3-phosphate + Menaquinone 7 → Dihydroxyacetone phosphate + Menaquinol 7  (cytosol)
   Genes: NKCLLO_01698

32. Phosphatidylglycerol synthase (n-C12:0), EC 2.7.8.5
   CDP-1,2-didodecanoylglycerol + Glycerol 3-phosphate → CMP + H+ + Phosphatidylglycerophosphate (didodecanoyl, n-C12:0)  (cytosol)

33. Phosphatidylglycerol phosphate phosphatase (n-C14:0), EC 3.1.3.27
   H2O + Phosphatidylglycerophosphate (didodecanoyl, n-C12:0) → Phosphatidylglycerol (didodecanoyl, n-C12:0) + Phosphate  (cytosol)
   Genes: NKCLLO_03731

34. Phosphatidylglycerol synthase (n-C14:0)
   CDP-1,2-ditetradecanoylglycerol + Glycerol 3-phosphate → CMP + H+ + Phosphatidylglycerophosphate (ditetradecanoyl, n-C14:0)  (cytosol)

35. Phosphatidylglycerol phosphate phosphatase (n-C14:0)
   H2O + Phosphatidylglycerophosphate (ditetradecanoyl, n-C14:0) → Phosphatidylglycerol (ditetradecanoyl, n-C14:0) + Phosphate  (cytosol)
   Genes: NKCLLO_03731

36. Phosphatidylglycerol synthase (n-C14:1)
   CDP-1,2-ditetradec-7-enoylglycerol + Glycerol 3-phosphate → CMP + H+ + Phosphatidylglycerophosphate (ditetradec-7-enoyl, n-C14:1)  (cytosol)

37. Phosphatidylglycerol phosphate phosphatase (n-C14:1)
   H2O + Phosphatidylglycerophosphate (ditetradec-7-enoyl, n-C14:1) → Phosphatidylglycerol (ditetradec-7-enoyl, n-C14:1) + Phosphate  (cytosol)
   Genes: NKCLLO_03731

38. Phosphatidylglycerol synthase (n-C16:1), EC 2.7.8.5
   CDP-1,2-dihexadec-9-enoylglycerol + Glycerol 3-phosphate → CMP + H+ + Phosphatidylglycerophosphate (dihexadec-9-enoyl, n-C16:1)  (cytosol)

39. Phosphatidylglycerol phosphate phosphatase (n-C16:1), EC 3.1.3.27
   H2O + Phosphatidylglycerophosphate (dihexadec-9-enoyl, n-C16:1) → Phosphatidylglycerol (dihexadec-9-enoyl, n-C16:1) + Phosphate  (cytosol)
   Genes: NKCLLO_03731

40. Phosphatidylglycerol synthase (n-C18:0), EC 2.7.8.5
   CDP-1,2-dioctadecanoylglycerol + Glycerol 3-phosphate → CMP + H+ + Phosphatidylglycerophosphate (dioctadecanoyl, n-C18:0)  (cytosol)

41. Phosphatidylglycerol phosphate phosphatase (n-C18:0), EC 3.1.3.27
   H2O + Phosphatidylglycerophosphate (dioctadecanoyl, n-C18:0) → Phosphatidylglycerol (dioctadecanoyl, n-C18:0) + Phosphate  (cytosol)
   Genes: NKCLLO_03731

42. Lysophospholipase L2 (2-acylglycerophosphoglycerol, n-C18:1)
   2-Acyl-sn-glycero-3-phosphoglycerol (n-C18:1) + H2O → Glycerophosphoglycerol + H+ + Octadecenoate (n-C18:1)  (cytosol)

43. Glycerophosphodiester phosphodiesterase (Glycerophosphoglycerol), EC 3.1.4.46
   Glycerophosphoglycerol + H2O → Glycerol 3-phosphate + Glycerol + H+  (cytosol)
   Genes: NKCLLO_03321

44. Phosphatidate phosphatase (periplasmic, n-C16:0), EC 3.1.3.4
   H2O + 1,2-dihexadecanoyl-sn-glycerol 3-phosphate → 1,2-Diacyl-sn-glycerol (dihexadecanoyl, n-C16:0) + Phosphate  (periplasm)
   Genes: NKCLLO_03731

45. Phosphatidate phosphatase (periplasmic, n-C18:1)
   H2O + 1,2-dioctadec-11-enoyl-sn-glycerol 3-phosphate → 1,2-Diacyl-sn-glycerol (dioctadec-11-enoyl, n-C18:1) + Phosphate  (periplasm)
   Genes: NKCLLO_03731

46. Phosphatidylglycerol phosphate phosphatase (periplasm, n-C14:0), EC 3.1.3.27
   H2O + Phosphatidylglycerophosphate (didodecanoyl, n-C12:0) → Phosphatidylglycerol (didodecanoyl, n-C12:0) + Phosphate  (periplasm)
   Genes: NKCLLO_03731

47. Cardiolipin synthase (periplasmic, n-C12:0)
   2 Phosphatidylglycerol (didodecanoyl, n-C12:0) ⇌ Cardiolipin (tetradodecanoyl, n-C12:0) + Glycerol  (periplasm)

48. Cardiolipin hydrolase (periplasm, n-C12:0)
   Cardiolipin (tetradodecanoyl, n-C12:0) + H2O → H+ + 1,2-didodecanoyl-sn-glycerol 3-phosphate + Phosphatidylglycerol (didodecanoyl, n-C12:0)  (periplasm)

49. Phosphatidate phosphatase (periplasmic, n-C12:0)
   H2O + 1,2-didodecanoyl-sn-glycerol 3-phosphate → 1,2-Diacyl-sn-glycerol (didodecanoyl, n-C12:0) + Phosphate  (periplasm)
   Genes: NKCLLO_03731

50. Cardiolipin synthase (periplasmic, n-C14:0)
   2 Phosphatidylglycerol (ditetradecanoyl, n-C14:0) ⇌ Cardiolipin (tetratetradecanoyl, n-C14:0) + Glycerol  (periplasm)

51. Cardiolipin hydrolase (periplasm, n-C14:0)
   Cardiolipin (tetratetradecanoyl, n-C14:0) + H2O → H+ + 1,2-ditetradecanoyl-sn-glycerol 3-phosphate + Phosphatidylglycerol (ditetradecanoyl, n-C14:0)  (periplasm)

52. Phosphatidate phosphatase (periplasmic, n-C14:0)
   H2O + 1,2-ditetradecanoyl-sn-glycerol 3-phosphate → 1,2-Diacyl-sn-glycerol (ditetradecanoyl, n-C14:0) + Phosphate  (periplasm)
   Genes: NKCLLO_03731

53. Cardiolipin synthase (periplasmic, n-C14:1)
   2 Phosphatidylglycerol (ditetradec-7-enoyl, n-C14:1) ⇌ Cardiolipin (tetratetradec-7-enoyl, n-C14:1) + Glycerol  (periplasm)

54. Cardiolipin hydrolase (periplasm, n-C14:1)
   Cardiolipin (tetratetradec-7-enoyl, n-C14:1) + H2O → H+ + 1,2-ditetradec-7-enoyl-sn-glycerol 3-phosphate + Phosphatidylglycerol (ditetradec-7-enoyl, n-C14:1)  (periplasm)

55. Phosphatidate phosphatase (periplasmic, n-C14:1)
   H2O + 1,2-ditetradec-7-enoyl-sn-glycerol 3-phosphate → 1,2-Diacyl-sn-glycerol (ditetradec-7-enoyl, n-C14:1) + Phosphate  (periplasm)
   Genes: NKCLLO_03731

56. Cardiolipin synthase (periplasmic, n-C16:1)
   2 Phosphatidylglycerol (dihexadec-9-enoyl, n-C16:1) ⇌ Cardiolipin (tetrahexadec-9-enoyl, n-C16:1) + Glycerol  (periplasm)

57. Cardiolipin hydrolase (periplasm, n-C16:1)
   Cardiolipin (tetrahexadec-9-enoyl, n-C16:1) + H2O → H+ + 1,2-dihexadec-9-enoyl-sn-glycerol 3-phosphate + Phosphatidylglycerol (dihexadec-9-enoyl, n-C16:1)  (periplasm)

58. Phosphatidate phosphatase (periplasmic, n-C16:1)
   H2O + 1,2-dihexadec-9-enoyl-sn-glycerol 3-phosphate → 1,2-Diacyl-sn-glycerol (dihexadec-9-enoyl, n-C16:1) + Phosphate  (periplasm)
   Genes: NKCLLO_03731

59. Cardiolipin synthase (periplasmic, n-C18:0)
   2 Phosphatidylglycerol (dioctadecanoyl, n-C18:0) ⇌ Cardiolipin (tetraoctadecanoyl, n-C18:0) + Glycerol  (periplasm)

60. Cardiolipin hydrolase (periplasm, n-C18:0)
   Cardiolipin (tetraoctadecanoyl, n-C18:0) + H2O → H+ + 1,2-dioctadecanoyl-sn-glycerol 3-phosphate + Phosphatidylglycerol (dioctadecanoyl, n-C18:0)  (periplasm)

61. Phosphatidate phosphatase (periplasmic, n-C18:0)
   H2O + 1,2-dioctadecanoyl-sn-glycerol 3-phosphate → 1,2-Diacyl-sn-glycerol (dioctadecanoyl, n-C18:0) + Phosphate  (periplasm)
   Genes: NKCLLO_03731

62. Phosphatidylglycerol phosphate phosphatase (periplasm, n-C14:0)
   H2O + Phosphatidylglycerophosphate (ditetradecanoyl, n-C14:0) → Phosphatidylglycerol (ditetradecanoyl, n-C14:0) + Phosphate  (periplasm)
   Genes: NKCLLO_03731

63. Phosphatidylglycerol phosphate phosphatase (periplasm, n-C14:1)
   H2O + Phosphatidylglycerophosphate (ditetradec-7-enoyl, n-C14:1) → Phosphatidylglycerol (ditetradec-7-enoyl, n-C14:1) + Phosphate  (periplasm)
   Genes: NKCLLO_03731

64. Phosphatidylglycerol phosphate phosphatase (periplasm, n-C16:0), EC 3.1.3.27
   H2O + Phosphatidylglycerophosphate (dihexadecanoyl, n-C16:0) → Phosphatidylglycerol (dihexadecanoyl, n-C16:0) + Phosphate  (periplasm)
   Genes: NKCLLO_03731

65. Phospholipase A1 (phosphatidylglycerol, n-C16:0) (periplasm)
   H2O + Phosphatidylglycerol (dihexadecanoyl, n-C16:0) → 2-Acyl-sn-glycero-3-phosphoglycerol (n-C16:0) + H+ + Hexadecanoate (n-C16:0)  (periplasm)
   Genes: NKCLLO_00118

66. Phosphatidylglycerol phosphate phosphatase (periplasm, n-C16:1), EC 3.1.3.27
   H2O + Phosphatidylglycerophosphate (dihexadec-9-enoyl, n-C16:1) → Phosphatidylglycerol (dihexadec-9-enoyl, n-C16:1) + Phosphate  (periplasm)
   Genes: NKCLLO_03731

67. Phosphatidylglycerol phosphate phosphatase (periplasm, n-C18:0), EC 3.1.3.27
   H2O + Phosphatidylglycerophosphate (dioctadecanoyl, n-C18:0) → Phosphatidylglycerol (dioctadecanoyl, n-C18:0) + Phosphate  (periplasm)
   Genes: NKCLLO_03731

68. Phosphatidylglycerol phosphate phosphatase (periplasm, n-C18:1), EC 3.1.3.27
   H2O + Phosphatidylglycerophosphate (dioctadec-11-enoyl, n-C18:1) → Phosphatidylglycerol (dioctadec-11-enoyl, n-C18:1) + Phosphate  (periplasm)
   Genes: NKCLLO_03731

69. Phospholipase A1 (phosphatidylglycerol, n-C18:1) (periplasm)
   H2O + Phosphatidylglycerol (dioctadec-11-enoyl, n-C18:1) → 2-Acyl-sn-glycero-3-phosphoglycerol (n-C18:1) + H+ + Octadecenoate (n-C18:1)  (periplasm)
   Genes: NKCLLO_00118

70. Phospholipase A2 (phosphatidylglycerol, n-C18:1) (periplasm)
   H2O + Phosphatidylglycerol (dioctadec-11-enoyl, n-C18:1) → 1-Acyl-sn-glycero-3-phosphoglycerol (n-C18:1) + H+ + Octadecenoate (n-C18:1)  (periplasm)
   Genes: NKCLLO_00118

71. Lysophospholipase L1 (2-acylglycerophosphoglycerol, n-C18:1) (periplasm)
   1-Acyl-sn-glycero-3-phosphoglycerol (n-C18:1) + H2O → Glycerophosphoglycerol + H+ + Octadecenoate (n-C18:1)  (periplasm)

72. Phospholipase A1 (phosphatidylethanolamine, n-C12:0) (periplasm)
   H2O + Phosphatidylethanolamine (didodecanoyl, n-C12:0) → 2-Acyl-sn-glycero-3-phosphoethanolamine (n-C12:0) + Dodecanoate (n-C12:0) + H+  (periplasm)
   Genes: NKCLLO_00118

73. Phospholipase A1 (phosphatidylethanolamine, n-C14:0) (periplasm)
   H2O + Phosphatidylethanolamine (ditetradecanoyl, n-C14:0) → 2-Acyl-sn-glycero-3-phosphoethanolamine (n-C14:0) + H+ + Tetradecanoate (n-C14:0)  (periplasm)
   Genes: NKCLLO_00118

74. Phospholipase A1 (phosphatidylethanolamine, n-C14:1) (periplasm)
   H2O + Phosphatidylethanolamine (ditetradec-7-enoyl, n-C14:1) → 2-Acyl-sn-glycero-3-phosphoethanolamine (n-C14:1) + H+ + Tetradecenoate (n-C14:1)  (periplasm)
   Genes: NKCLLO_00118

75. Phospholipase A1 (phosphatidylethanolamine, n-C18:0) (periplasm), EC 3.1.1.32
   H2O + Phosphatidylethanolamine (dioctadecanoyl, n-C18:0) → 2-Acyl-sn-glycero-3-phosphoethanolamine (n-C18:0) + H+ + Octadecanoate (n-C18:0)  (periplasm)
   Genes: NKCLLO_00118

76. Phospholipase A1 (phosphatidylethanolamine, n-C18:1) (periplasm)
   H2O + Phosphatidylethanolamine (dioctadec-11-enoyl, n-C18:1) → 2-Acyl-sn-glycero-3-phosphoethanolamine (n-C18:1) + H+ + Octadecenoate (n-C18:1)  (periplasm)
   Genes: NKCLLO_00118

77. Phospholipase A2 (phosphatidylethanolamine, n-C18:1) (periplasm)
   H2O + Phosphatidylethanolamine (dioctadec-11-enoyl, n-C18:1) → 1-Acyl-sn-glycero-3-phosphoethanolamine (n-C18:1) + H+ + Octadecenoate (n-C18:1)  (periplasm)
   Genes: NKCLLO_00118

78. Lysophospholipase L1 (2-acylglycerophosphoethanolamine, n-C18:1) (periplasm)
   1-Acyl-sn-glycero-3-phosphoethanolamine (n-C18:1) + H2O → Sn-Glycero-3-phosphoethanolamine + H+ + Octadecenoate (n-C18:1)  (periplasm)

79. Diacylglycerol kinase (n-C12:0)
   1,2-Diacyl-sn-glycerol (didodecanoyl, n-C12:0) + ATP → ADP + H+ + 1,2-didodecanoyl-sn-glycerol 3-phosphate  (cytosol)

80. CDP-diacylglycerol synthetase (n-C12:0), EC 2.7.7.41
   CTP + H+ + 1,2-didodecanoyl-sn-glycerol 3-phosphate → CDP-1,2-didodecanoylglycerol + Diphosphate  (cytosol)
   Genes: NKCLLO_04260

81. Phosphatidate phosphatase (n-C12:0)
   H2O + 1,2-didodecanoyl-sn-glycerol 3-phosphate → 1,2-Diacyl-sn-glycerol (didodecanoyl, n-C12:0) + Phosphate  (cytosol)
   Genes: NKCLLO_03731

82. Diacylglycerol kinase (n-C14:0)
   1,2-Diacyl-sn-glycerol (ditetradecanoyl, n-C14:0) + ATP → ADP + H+ + 1,2-ditetradecanoyl-sn-glycerol 3-phosphate  (cytosol)

83. CDP-diacylglycerol synthetase (n-C14:0), EC 2.7.7.41
   CTP + H+ + 1,2-ditetradecanoyl-sn-glycerol 3-phosphate → CDP-1,2-ditetradecanoylglycerol + Diphosphate  (cytosol)
   Genes: NKCLLO_04260

84. Phosphatidate phosphatase (n-C14:0)
   H2O + 1,2-ditetradecanoyl-sn-glycerol 3-phosphate → 1,2-Diacyl-sn-glycerol (ditetradecanoyl, n-C14:0) + Phosphate  (cytosol)
   Genes: NKCLLO_03731

85. Diacylglycerol kinase (n-C14:1)
   1,2-Diacyl-sn-glycerol (ditetradec-7-enoyl, n-C14:1) + ATP → ADP + H+ + 1,2-ditetradec-7-enoyl-sn-glycerol 3-phosphate  (cytosol)

86. CDP-diacylglycerol synthetase (n-C14:1), EC 2.7.7.41
   CTP + H+ + 1,2-ditetradec-7-enoyl-sn-glycerol 3-phosphate → CDP-1,2-ditetradec-7-enoylglycerol + Diphosphate  (cytosol)

87. Phosphatidate phosphatase (n-C14:1)
   H2O + 1,2-ditetradec-7-enoyl-sn-glycerol 3-phosphate → 1,2-Diacyl-sn-glycerol (ditetradec-7-enoyl, n-C14:1) + Phosphate  (cytosol)
   Genes: NKCLLO_03731

88. Diacylglycerol kinase (n-C16:1)
   1,2-Diacyl-sn-glycerol (dihexadec-9-enoyl, n-C16:1) + ATP → ADP + H+ + 1,2-dihexadec-9-enoyl-sn-glycerol 3-phosphate  (cytosol)

89. CDP-diacylglycerol synthetase (n-C16:1), EC 2.7.7.41
   CTP + H+ + 1,2-dihexadec-9-enoyl-sn-glycerol 3-phosphate → CDP-1,2-dihexadec-9-enoylglycerol + Diphosphate  (cytosol)
   Genes: NKCLLO_04260

90. Phosphatidylserine syntase (n-C16:1), EC 2.7.8.8
   CDP-1,2-dihexadec-9-enoylglycerol + L-Serine → CMP + H+ + Phosphatidylserine (dihexadec-9-enoyl, n-C16:1)  (cytosol)
   Genes: NKCLLO_02225

91. Phosphatidylserine decarboxylase (n-C16:1), EC 4.1.1.65
   H+ + Phosphatidylserine (dihexadec-9-enoyl, n-C16:1) → CO2 + Phosphatidylethanolamine (dihexadec-9enoyl, n-C16:1)  (cytosol)
   Genes: NKCLLO_00260

92. Phosphatidate phosphatase (n-C16:1)
   H2O + 1,2-dihexadec-9-enoyl-sn-glycerol 3-phosphate → 1,2-Diacyl-sn-glycerol (dihexadec-9-enoyl, n-C16:1) + Phosphate  (cytosol)
   Genes: NKCLLO_03731

93. Diacylglycerol kinase (n-C18:0)
   1,2-Diacyl-sn-glycerol (dioctadecanoyl, n-C18:0) + ATP → ADP + H+ + 1,2-dioctadecanoyl-sn-glycerol 3-phosphate  (cytosol)

94. CDP-diacylglycerol synthetase (n-C18:0), EC 2.7.7.41
   CTP + H+ + 1,2-dioctadecanoyl-sn-glycerol 3-phosphate → CDP-1,2-dioctadecanoylglycerol + Diphosphate  (cytosol)
   Genes: NKCLLO_04260

95. Phosphatidate phosphatase (n-C18:0)
   H2O + 1,2-dioctadecanoyl-sn-glycerol 3-phosphate → 1,2-Diacyl-sn-glycerol (dioctadecanoyl, n-C18:0) + Phosphate  (cytosol)
   Genes: NKCLLO_03731

Genes: NKCLLO_03138, NKCLLO_02926, NKCLLO_02947, NKCLLO_03033, NKCLLO_04260, NKCLLO_02709, NKCLLO_01698, NKCLLO_03321, NKCLLO_03731, NKCLLO_00118, NKCLLO_00260, NKCLLO_02225